# Biosynthesis of nucleotide sugars - Paralichthys olivaceus (Japanese flounder)
KEGG pathway pov01250
Organism: Paralichthys olivaceus (Japanese flounder) (Eukaryotes > Animals > Fishes > other Teleostei)
Projected from a reference pathway through KEGG orthologs, so not all of it need apply to this organism.
Class: Pathway map

[UDP-GlcNAc biosynthesis, eukaryotes, Fru-6P => UDP-GlcNAc (module M00892, complete in this genome)]
(1) D-Fructose 6-phosphate => D-Glucosamine 6-phosphate. L-Glutamine + D-Fructose 6-phosphate <=> L-Glutamate + D-Glucosamine 6-phosphate (R00768, EC 2.6.1.16). Catalysed by glutamine---fructose-6-phosphate transaminase (isomerizing): gfpt2 (109628307), 109633638.
(2) D-Glucosamine 6-phosphate => N-Acetyl-D-glucosamine 6-phosphate. Acetyl-CoA + D-Glucosamine 6-phosphate <=> CoA + N-Acetyl-D-glucosamine 6-phosphate (R02058, EC 2.3.1.4). Catalysed by glucosamine-phosphate N-acetyltransferase: gnpnat1 (109625029).
(3) N-Acetyl-D-glucosamine 6-phosphate <=> N-Acetyl-alpha-D-glucosamine 1-phosphate (R08193, EC 5.4.2.3). Catalysed by phosphoacetylglucosamine mutase: pgm3 (109632603).
(4) N-Acetyl-alpha-D-glucosamine 1-phosphate => UDP-N-acetyl-alpha-D-glucosamine. UTP + N-Acetyl-alpha-D-glucosamine 1-phosphate <=> Diphosphate + UDP-N-acetyl-alpha-D-glucosamine (R00416, EC 2.7.7.23). Catalysed by UDP-N-acetylglucosamine/UDP-N-acetylgalactosamine diphosphorylase: uap1 (109625852), uap1l1 (109646609).

[CMP-Neu5Ac/Neu5Gc biosynthesis, animals, UDP-GlcNAc => CMP-Neu5Ac => CMP-Neu5Gc (module M00955, complete in this genome)]
(1) UDP-N-acetyl-alpha-D-glucosamine => N-Acetyl-D-mannosamine. UDP-N-acetyl-alpha-D-glucosamine + H2O <=> N-Acetyl-D-mannosamine + UDP (R00414, EC 3.2.1.183). Catalysed by bifunctional UDP-N-acetylglucosamine 2-epimerase / N-acetylmannosamine kinase: gne (109627674).
(2) N-Acetyl-D-mannosamine => N-Acetyl-D-mannosamine 6-phosphate. ATP + N-Acetyl-D-mannosamine <=> ADP + N-Acetyl-D-mannosamine 6-phosphate (R02705, EC 2.7.1.60). Catalysed by bifunctional UDP-N-acetylglucosamine 2-epimerase / N-acetylmannosamine kinase: gne.
(3) N-Acetyl-D-mannosamine 6-phosphate => N-Acetylneuraminate 9-phosphate. Reaction R04435. No gene is listed for this step.
(4) N-Acetylneuraminate 9-phosphate => N-Acetylneuraminate. N-Acetylneuraminate 9-phosphate + H2O <=> N-Acetylneuraminate + Orthophosphate (R01805, EC 3.1.3.29). Catalysed by N-acylneuraminate-9-phosphatase: nanp (109634921).
(5) N-Acetylneuraminate <=> CMP-N-acetylneuraminate. CTP + N-Acetylneuraminate <=> Diphosphate + CMP-N-acetylneuraminate (R01117, EC 2.7.7.43). Catalysed by N-acylneuraminate/3-deoxy-D-glycero-D-galacto-nononate cytidylyltransferase: cmasa (109642938).
(6) CMP-N-acetylneuraminate <=> CMP-N-glycoloylneuraminate. Reaction R01115. No gene is listed for this step.

[UDP-Glc biosynthesis, Glc => UDP-Glc (module M00549, complete in this genome)]
(1) alpha-D-Glucose => alpha-D-Glucose 6-phosphate. ATP + alpha-D-Glucose <=> ADP + alpha-D-Glucose 6-phosphate (R01786, EC 2.7.1.1, 2.7.1.2). Catalysed by hexokinase: 109631051, hk2 (109633656), hk1 (109636855), 109636918, 109641845, 109644131; glucokinase: gck (109637065).
(2) alpha-D-Glucose 6-phosphate => D-Glucose 1-phosphate. D-Glucose 1-phosphate <=> alpha-D-Glucose 6-phosphate (R00959, EC 5.4.2.2). Catalysed by phosphoglucomutase: pgm1 (109636678), 109637714; phosphoglucomutase / phosphopentomutase: pgm2 (109638416).
(3) D-Glucose 1-phosphate => UDP-glucose. UTP + D-Glucose 1-phosphate <=> Diphosphate + UDP-glucose (R00289, EC 2.7.7.9). Catalysed by UTP--glucose-1-phosphate uridylyltransferase: ugp2b (109630975), 109644380.

[GDP-Man biosynthesis, Man => GDP-Man (module M01015, complete in this genome)]
(1) D-Mannose => D-Mannose 6-phosphate. ATP + D-Mannose <=> ADP + D-Mannose 6-phosphate (R01326, EC 2.7.1.1). Catalysed by hexokinase: 109631051, hk2, hk1, 109636918, 109641845, 109644131.
(2) D-Mannose 6-phosphate <=> D-Mannose 1-phosphate (R01818, EC 5.4.2.8). Catalysed by phosphomannomutase: pmm2 (109627225), pmm1 (109641061).
(3) D-Mannose 1-phosphate => GDP-mannose. GTP + D-Mannose 1-phosphate <=> Diphosphate + GDP-mannose (R00885, EC 2.7.7.13). Catalysed by mannose-1-phosphate guanylyltransferase: gmppaa (109631421), gmppb (109635590).

[GDP-L-Fuc biosynthesis, L-Fuc => GDP-L-Fuc (module M01001, complete in this genome)]
(1) L-Fucose => L-Fucose 1-phosphate. ATP + L-Fucose <=> ADP + L-Fucose 1-phosphate (R03161, EC 2.7.1.52). Catalysed by fucokinase: 109647017.
(2) L-Fucose 1-phosphate => GDP-L-fucose. GTP + L-Fucose 1-phosphate <=> Diphosphate + GDP-L-fucose (R01951, EC 2.7.7.30). Catalysed by fucose-1-phosphate guanylyltransferase: fpgt (109625635).

[UDP-Xyl/L-Ara biosynthesis, UDP-Glc => UDP-Xyl => UDP-L-Ala (module M00997, partly present)]
(1) UDP-glucose => UDP-glucuronate. UDP-glucose + H2O + 2 NAD+ <=> UDP-glucuronate + 2 NADH + 2 H+ (R00286, EC 1.1.1.22). Catalysed by UDPglucose 6-dehydrogenase: map9 (109637801).
(2) UDP-glucuronate => UDP-D-xylose. UDP-glucuronate <=> UDP-D-xylose + CO2 (R01384, EC 4.1.1.35). Catalysed by UDP-glucuronate decarboxylase: uxs1 (109631441).
(3) UDP-D-xylose <=> UDP-L-arabinose. Reaction R01473. No gene is listed for this step.

[UDP-GlcA biosynthesis, myo-inositol => GlcA => UDP-GlcA (module M00994, partly present)]
(1) myo-Inositol => D-Glucuronate. myo-Inositol + Oxygen <=> D-Glucuronate + H2O (R01184, EC 1.13.99.1). Catalysed by inositol oxygenase: miox (109624588).
(2) D-Glucuronate => D-Glucuronate 1-phosphate. ATP + D-Glucuronate <=> ADP + D-Glucuronate 1-phosphate (R01476, EC 2.7.1.43). Catalysed by glucuronokinase: gkup (109634446).
(3) D-Glucuronate 1-phosphate => UDP-glucuronate. Reaction R01381. No gene is listed for this step.

[Further reactions]
dTDP-glucose => dTDP-4-oxo-6-deoxy-D-glucose. dTDP-glucose <=> dTDP-4-oxo-6-deoxy-D-glucose + H2O (R06513, EC 4.2.1.46). Catalysed by dTDP-glucose 4,6-dehydratase: tgds (109640102).
D-Fructose 6-phosphate <=> D-Mannose 6-phosphate. D-Mannose 6-phosphate <=> D-Fructose 6-phosphate (R00772, EC 5.3.1.8). Catalysed by mannose-6-phosphate isomerase: mpi (109624572).
N-Acetyl-alpha-D-galactosamine 1-phosphate => UDP-N-acetyl-D-galactosamine. UTP + N-Acetyl-alpha-D-galactosamine 1-phosphate <=> Diphosphate + UDP-N-acetyl-D-galactosamine (R10183, EC 2.7.7.83). Catalysed by UDP-N-acetylglucosamine/UDP-N-acetylgalactosamine diphosphorylase: uap1, uap1l1.
3-Deoxy-D-glycero-D-galacto-non-2-ulopyranosonate => CMP-3-deoxy-D-glycero-D-galacto-non-2-ulopyranosonate. CTP + 3-Deoxy-D-glycero-D-galacto-non-2-ulopyranosonate <=> Diphosphate + CMP-3-deoxy-D-glycero-D-galacto-non-2-ulopyranosonate (R11441, EC 2.7.7.92). Catalysed by N-acylneuraminate/3-deoxy-D-glycero-D-galacto-nononate cytidylyltransferase: cmasa.
N-Acetyl-D-glucosamine => N-Acetyl-D-glucosamine 6-phosphate. ATP + N-Acetyl-D-glucosamine <=> ADP + N-Acetyl-D-glucosamine 6-phosphate (R01201, EC 2.7.1.59). Catalysed by N-acetylglucosamine kinase: nagk (109634768).
alpha-D-Galactose 1-phosphate => UDP-alpha-D-galactose. UDP-glucose + alpha-D-Galactose 1-phosphate <=> D-Glucose 1-phosphate + UDP-alpha-D-galactose (R00955, EC 2.7.7.12). Catalysed by UDPglucose--hexose-1-phosphate uridylyltransferase: galt (109626364).
GDP-4-dehydro-6-deoxy-D-mannose => GDP-L-fucose. GDP-L-fucose + NADP+ <=> GDP-4-dehydro-6-deoxy-D-mannose + NADPH + H+ (R05692, EC 1.1.1.271). Catalysed by GDP-L-fucose synthase: tsta3 (109639221), 109639395.
UDP-glucose <=> UDP-alpha-D-galactose (R00291, EC 5.1.3.2). Catalysed by UDP-glucose 4-epimerase: gale (109642970).
alpha-D-Glucose 6-phosphate <=> D-Fructose 6-phosphate (R13199, EC 5.3.1.9). Catalysed by glucose-6-phosphate isomerase: gpib (109624733), gpia (109647680).
D-Fructose => D-Fructose 6-phosphate. ATP + D-Fructose <=> ADP + D-Fructose 6-phosphate (R00760, EC 2.7.1.1). Catalysed by hexokinase: 109631051, hk2, hk1, 109636918, 109641845, 109644131.
D-Glucosamine => D-Glucosamine 6-phosphate. ATP + D-Glucosamine <=> ADP + D-Glucosamine 6-phosphate (R01961, EC 2.7.1.1). Catalysed by hexokinase: 109631051, hk2, hk1, 109636918, 109641845, 109644131.
N-Acetyl-D-galactosamine => N-Acetyl-alpha-D-galactosamine 1-phosphate. N-Acetyl-D-galactosamine + ATP <=> N-Acetyl-alpha-D-galactosamine 1-phosphate + ADP (R08967, EC 2.7.1.157). Catalysed by N-acetylgalactosamine kinase: galk2 (109624422).

[Modules complete in this genome]
UDP-Glc biosynthesis, Glc => UDP-Glc (M00549)
UDP-GlcNAc biosynthesis, eukaryotes, Fru-6P => UDP-GlcNAc (M00892)
CMP-Neu5Ac/Neu5Gc biosynthesis, animals, UDP-GlcNAc => CMP-Neu5Ac => CMP-Neu5Gc (M00955)
UDP-GlcNAc biosynthesis, GlcNAc => UDP-GlcNAc (M01003)
GDP-Man biosynthesis, Man => GDP-Man (M01015)
GDP-L-Fuc biosynthesis, L-Fuc => GDP-L-Fuc (M01001)
GDP-Man biosynthesis, Fru-6P => GDP-Man (M01000)
